GCF_002221705.2 (pascalaldo/bigg_models_data): genome-scale metabolic model of an organism or community that the file does not name
File GCF_002221705.2.xml in the GitHub repository pascalaldo/bigg_models_data.

The model has 1435 reactions, 907 metabolites and 910 genes. Metabolites by compartment: cytosol 618, extracellular space 191, periplasm 98.
The model file names no subsystems; reactions are grouped by the subsystem or pathway that their identifiers have in BiGG, VMH, KEGG or MetaCyc, so a group may be only a fragment of its pathway.

Subsystems (reactions, genes):
- Reactions with no subsystem: 201, 8
- Transport: 119, 173
- Nucleotide Salvage Pathway: 89, 85
- Alternate Carbon Metabolism: 85, 118
- Cofactor and Prosthetic Group Biosynthesis: 81, 71
- Transport, Inner Membrane: 54, 60
- Nucleotide Metabolism: 43, 14
- Inorganic Ion Transport and Metabolism: 34, 22
- Transport, extracellular: 30, 53
- Amino Acid Metabolism: 28, 7
- Glycolysis / Gluconeogenesis: 25, 40
- Transport, Outer Membrane Porin: 24, 2
- Transport, Outer Membrane: 24, 0
- Methionine Metabolism: 23, 26
- Purine and Pyrimidine Biosynthesis: 22, 31
- Transport, ABC system: 20, 4
- Arginine and proline metabolism: 19, 19
- Pyrimidine metabolism: 19, 8
- Cell Envelope Biosynthesis: 18, 22
- Alternate Carbon and Nitrogen source, Dipeptide Metabolism: 18, 2
- Valine, leucine, and isoleucine metabolism: 17, 15
- Tyrosine, Tryptophan, and Phenylalanine Metabolism: 17, 24
- Murein Recycling: 15, 12
- Threonine and Lysine Metabolism: 15, 22
- Butanoate metabolism: 14, 12
- Pentose phosphate pathway: 14, 37
- Pyruvate metabolism: 13, 26
- ATP-driven transport: 13, 21
- Glycine and Serine Metabolism: 11, 19
- Histidine metabolism: 11, 13
- Cofactor and Prosthetic Group Metabolism: 11, 14
- Glycerophospholipid metabolism: 11, 9
- Murein Biosynthesis: 11, 6
- Secondary transporters: 10, 7
- Starch and sucrose metabolism: 9, 11
- Alanine and Aspartate Metabolism: 9, 15
- Carbohydrate Metabolism: 8, 9
- Fructose and mannose metabolism: 8, 13
- Oxidative Phosphorylation: 8, 16
- Carbohydrates and related molecules: 8, 9
- Amino acids and related molecules: 8, 8
- Membrane Lipid Metabolism: 7, 11
- Lipids: 7, 3
- Citric Acid Cycle: 7, 6
- Nucleotides and nucleic acids: 7, 3
- Purine metabolism: 7, 4
- Folate Metabolism: 7, 6
- PEP-dependent transporter: 6, 26
- Glutamate metabolism: 6, 12
- Metabolite Repair: 6, 1
- Central Metabolism: 5, 4
- Aromatic Compounds Degradation, B Ketoadipate pathway: 5, 0
- Fatty Acid Degradation: 5, 1
- Cysteine Metabolism: 5, 15
- Phenylalanine, tyrosine and tryptophan biosynthesis: 5, 4
- Exchange and demand reactions: 4, 0
- PHAs Metabolism: 4, 0
- Lysine biosynthesis: 4, 3
- Glycine, serine and threonine metabolism: 4, 3
- Transport of unknown mechanism: 4, 0
- Galactose metabolism: 4, 4
- Fatty Acid Metabolism: 3, 1
- Riboflavin metabolism: 3, 5
- Nucleotides: 3, 2
- Stickland Reaction: 3, 3
- Glycerolipid metabolism: 3, 5
- Nicotinate and nicotinamide metabolism: 3, 2
- Alternate Carbon and Nitrogen source, Amines and Polyamines Metabolism: 3, 1
- Cell Envelope Biosynthesis, Cellulose Metabolism: 3, 0
- NAD Metabolism: 3, 5
- Valine, leucine and isoleucine degradation: 3, 3
- Lipid Metabolism: 3, 3
- Anaplerotic Reactions: 3, 3
- Cell Wall/Membrane/Envelope Metabolism: 3, 3
- Phosphonate and phosphate metabolism: 3, 4
- Alanine, aspartate and glutamate metabolism: 2, 1
- Benzoate degradation: 2, 3
- Energy Production and Conversion: 2, 2
- aminophosphonate metabolism: 2, 1
- Coenzymes and prosthetic groups: 2, 1
- Purine metabolism (De novo): 2, 2
- Vitamin B12 and protoheme metabolism: 2, 1
- Aromatic Compound degradation: 2, 0
- ROS Detoxification: 2, 2
- Folate biosynthesis: 2, 0
- Oxidoreduction of electron transfer metabolites: 2, 3
- Alternate Carbon source: 2, 4
- Glyoxylate Metabolism: 2, 3
- Amino acid metabolism: Valine, Leucine and Isoleucine biosynthesis: 2, 1
- Mannitol Metabolism: 2, 1
- Biomass and maintenance functions: 2, 1
- Alternate Carbon: 1, 1
- Pantothenate and CoA biosynthesis: 1, 0
- Ubiquinone and other terpenoid-quinone biosynthesis: 1, 0
- Aromatic Acid Breakdown: 1, 1
- Alternate Carbon, Butanediol Metabolism: 1, 2
- IMP Biosynthesis: 1, 1
- Cofactor and Prosthetic Group Biosynthesis, Pantothenate and CoA Biosynthesis: 1, 1
- Other Amino Acid Metabolism: 1, 1
- Energy Metabolism: 1, 1
- Transport, solvent extrusion: 1, 1
- Phosphate and sulfur: 1, 0
- Iron uptake and metabolism: 1, 0
- Membrane bioenergetics: 1, 1
- Putative Transporters: 1, 1
- Glutathione metabolism: 1, 1
- Nitrite metabolism: 1, 1
- Glyoxylate and dicarboxylate metabolism: 1, 1
- Citrate cycle (TCA cycle): 1, 1
- Terpenoid backbone biosynthesis: 1, 1
- Methylglyoxal Metabolism: 1, 0
- Inositol phosphate metabolism: 1, 0
- Sulfur metabolism: 1, 0
- Cofactor biosynthesis: Folate biosynthesis: 1, 1
- beta-Alanine metabolism: 1, 1
- Other: 1, 0
- Nitrogen metabolism: 1, 1
- TCA cycle: 1, 1
- Vitamins and Cofactor Biosynthesis: 1, 1
- CoA Biosynthesis: 1, 1
- Translation: 1, 0
- Raffinose Metabolism: 1, 1
- Tryptophan metabolism: 1, 1
- Aminosugar metabolism: 1, 0
- Amino sugar and nucleotide sugar metabolism: 1, 1
- Channel-type facilitator: 1, 3

Biomass reaction Biomass reaction: 0.000223 10-Formyltetrahydrofolate + 0.513689 L-Alanine + 0.000223 S-Adenosyl-L-methionine + 0.295792 L-Arginine + 0.241055 L-Asparagine + 0.241055 L-Aspartate + 54.1248 ATP + 0.005205 Calcium + 0.005205 Chloride + 0.000576 Coenzyme A + 0.0001 Co2+ + 0.133508 CTP + 0.000709 Copper + 0.09158 L-Cysteine + 0.026166 DATP + 0.027017 DCTP + 0.027017 DGTP + 0.026166 DTTP + 0.000223 Flavin adenine dinucleotide oxidized + 0.006715 Fe2+ + 0.007808 Iron (Fe3+) + 0.26316 L-Glutamine + 0.26316 L-Glutamate + 0.612638 Glycine + 0.215096 GTP + 48.6015 H2O + 0.094738 L-Histidine + 0.290529 L-Isoleucine + 0.195193 Potassium + 0.450531 L-Leucine + 0.343161 L-Lysine + 0.153686 L-Methionine + 0.008675 Magnesium + 0.000223 5,10-Methylenetetrahydrofolate + 0.000691 Manganese + 0.0001 Menaquinol 8 + 0.001831 Nicotinamide adenine dinucleotide + 0.000447 Nicotinamide adenine dinucleotide phosphate + 0.185265 L-Phenylalanine + 0.221055 L-Proline + 0.000223 Pyridoxal 5'-phosphate + 0.000223 Riboflavin C17H20N4O6 + 0.215792 L-Serine + 0.004338 Sulfate + 0.000223 5,6,7,8-Tetrahydrofolate + 0.000223 Thiamine diphosphate + 0.253687 L-Threonine + 0.056843 L-Tryptophan + 0.137896 L-Tyrosine + 0.1 Undecaprenyl-diphospho-N-acetylmuramoyl-(N-acetylglucosamine)-L-ala-D-glu-meso-2,6-diaminopimeloyl-D-ala-D-ala + 0.144104 UTP + 0.423162 L-Valine + 0.000341 Zinc => 53.95 ADP + 53.95 H+ + 53.9457 Phosphate + 0.773903 Diphosphate